One subsystem of AGORA2 Escherichia coli KTE60, a genome-scale metabolic model of Escherichia coli KTE60, version 2.01: 5 reactions and 4 genes.

1. UDP-apiose:apigenin 7-O-beta-D-glucoside 2-O-beta-D-apiofuranosyltransferase
   Apigenin 7-O-beta-D-glucoside + UDP-apiose <-> Apigenin 7-O-[beta-D-apiosyl-(1->2)-beta-D-glucoside] + proton + UDP  (cytosol)
   Genes: A1SS_RS08460

2. ATP:L-arabinose 1-phosphotransferase
   L-arabinose + ATP <-> ADP + beta-L-Arabinose 1-phosphate  (cytosol)
   Genes: A1SS_RS10505 or WP_001557671.1

3. a-galactosidase (melibiose), EC 3.2.1.22
   Water + Melibiose -> D-Galactose + D-glucose  (cytosol)
   Genes: A1SS_RS22340

4. a-galactosidase (stachyose), EC 3.2.1.22
   Water + Stachyose <-> D-Galactose + Raffinose  (cytosol)
   Genes: A1SS_RS22340

5. Raffinose galactohydrolase, EC 3.2.1.22
   Water + Raffinose -> D-Galactose + Sucrose  (cytosol)
   Genes: A1SS_RS22340

Subsystem: Plant polysaccharide degradation